# Glyoxylate and dicarboxylate metabolism - Streptomyces sp. CCM_MD2014
KEGG pathway strd00630
Organism: Streptomyces sp. CCM_MD2014 (Prokaryotes > Bacteria > Actinomycetota > Streptomyces)
The steps and any description are KEGG's general ones. This genome's genes are matched to them by orthology.
Class: Metabolism > Carbohydrate metabolism

[Glyoxylate cycle (module M00012, partly present)]
Step 1: Acetyl-CoA + Oxaloacetate <=> Citrate. Citrate + CoA <=> Acetyl-CoA + H2O + Oxaloacetate (R00351, EC 2.3.3.1). Catalysed by citrate synthase: NI25_22200, NI25_10035, NI25_10040, NI25_25265.
Step 2: Citrate <=> cis-Aconitate. Citrate <=> cis-Aconitate + H2O (R01325, EC 4.2.1.3). Catalysed by aconitate hydratase: acnA (NI25_09355).
Step 3: cis-Aconitate <=> Isocitrate. Isocitrate <=> cis-Aconitate + H2O (R01900, EC 4.2.1.3). Catalysed by aconitate hydratase: acnA.
Step 4: Isocitrate => Glyoxylate. Reaction R00479. No gene is listed for this step.
Step 5: Acetyl-CoA + Glyoxylate <=> (S)-Malate. (S)-Malate + CoA <=> Acetyl-CoA + H2O + Glyoxylate (R00472, EC 2.3.3.9). Catalysed by malate synthase: NI25_08175.
Step 6: (S)-Malate <=> Oxaloacetate. (S)-Malate + NAD+ <=> Oxaloacetate + NADH + H+ (R00342, EC 1.1.1.37). Catalysed by malate dehydrogenase: NI25_14820.

[Propanoyl-CoA metabolism, propanoyl-CoA => succinyl-CoA (module M00741, partly present)]
Step 1: Propanoyl-CoA => (S)-Methylmalonyl-CoA. ATP + Propanoyl-CoA + HCO3- <=> ADP + Orthophosphate + (S)-Methylmalonyl-CoA (R01859, EC 6.4.1.3). Catalysed by acetyl-CoA/propionyl-CoA/long-chain acyl-CoA carboxylase, biotin carboxylase, biotin carboxyl carrier protein: NI25_14300, NI25_18935; propionyl-CoA/long-chain acyl-CoA carboxylase carboxyl transferase subunit: NI25_14280; acyl-CoA carboxylase epsilon subunit: NI25_14285.
Step 2: (S)-Methylmalonyl-CoA => (R)-Methylmalonyl-CoA. (R)-Methylmalonyl-CoA <=> (S)-Methylmalonyl-CoA (R02765, EC 5.1.99.1). Catalysed by methylmalonyl-CoA/ethylmalonyl-CoA epimerase: NI25_12245.
Step 3: (R)-Methylmalonyl-CoA <=> Succinyl-CoA (R00833, EC 5.4.99.2). Catalysed by methylmalonyl-CoA mutase, N-terminal domain: NI25_14605.

[Further reactions]
Acetyl-CoA => Acetoacetyl-CoA. 2 Acetyl-CoA <=> CoA + Acetoacetyl-CoA (R00238, EC 2.3.1.9). Catalysed by acetyl-CoA C-acetyltransferase: NI25_12240, NI25_04760, NI25_23380, NI25_16370.
(2S)-Ethylmalonyl-CoA <=> (2R)-Ethylmalonyl-CoA (R09979, EC 5.1.99.1). Catalysed by methylmalonyl-CoA/ethylmalonyl-CoA epimerase: NI25_12245.
(2R)-Ethylmalonyl-CoA <=> (2S)-Methylsuccinyl-CoA (R09292, EC 5.4.99.63). Catalysed by ethylmalonyl-CoA mutase: NI25_06040.
2-Phosphoglycolate => Glycolate. 2-Phosphoglycolate + H2O <=> Glycolate + Orthophosphate (R01334, EC 3.1.3.18). Catalysed by phosphoglycolate phosphatase: NI25_21930.
Glycolate + Oxygen <=> Glyoxylate + Hydrogen peroxide (R00475, EC 1.1.3.15). Catalysed by glycolate dehydrogenase FAD-linked subunit: NI25_24135.
Hydrogen peroxide => Oxygen. 2 Hydrogen peroxide <=> Oxygen + 2 H2O (R00009, EC 1.11.1.6). Catalysed by catalase: NI25_13135, NI25_36055, NI25_00615, NI25_01920, NI25_08325.
Glycine => L-Serine. 5,10-Methylenetetrahydrofolate + Glycine + H2O <=> Tetrahydrofolate + L-Serine (R00945, EC 2.1.2.1). Catalysed by glycine hydroxymethyltransferase: NI25_11880, NI25_14760, NI25_12415.
Glycine => Ammonia. Glycine + Tetrahydrofolate + NAD+ <=> 5,10-Methylenetetrahydrofolate + Ammonia + CO2 + NADH + H+ (R01221, EC 1.4.1.27). Catalysed by glycine cleavage system P protein (glycine dehydrogenase): NI25_32315; dihydrolipoyl dehydrogenase: NI25_28270; glycine cleavage system T protein (aminomethyltransferase): NI25_11870; glycine cleavage system H protein: NI25_11875.
Glyoxylate => 2-Hydroxy-3-oxopropanoate. 2 Glyoxylate <=> 2-Hydroxy-3-oxopropanoate + CO2 (R00013, EC 4.1.1.47). Catalysed by tartronate-semialdehyde synthase: NI25_08340.
Formate <=> CO2. Formate + NAD+ <=> H+ + CO2 + NADH (R00519, EC 1.17.1.9). Catalysed by formate dehydrogenase major subunit: NI25_07880, NI25_07885; formate dehydrogenase iron-sulfur subunit: NI25_07865.
Formyl-CoA => Oxalyl-CoA + Formate. Formyl-CoA + Oxalate <=> Formate + Oxalyl-CoA (R07290, EC 2.8.3.16). Catalysed by formyl-CoA transferase: NI25_05485.
2-Oxoglutarate + Glyoxylate => 2-Hydroxy-3-oxoadipate. 2-Hydroxy-3-oxoadipate + CO2 <=> 2-Oxoglutarate + Glyoxylate (R00474, EC 2.2.1.5). Catalysed by multifunctional 2-oxoglutarate metabolism enzyme: kgd (NI25_12770).
Glycolate => Glyoxylate. Glycolate + Acceptor <=> Glyoxylate + Reduced acceptor (R00476, EC 1.1.99.14). Catalysed by glycolate dehydrogenase FAD-linked subunit: NI25_24135.
L-Glutamate => L-Glutamine. ATP + L-Glutamate + Ammonia <=> ADP + Orthophosphate + L-Glutamine (R00253, EC 6.3.1.2). Catalysed by glutamine synthetase: NI25_04400, NI25_27960, NI25_28120, NI25_28185, NI25_31125.
Hydroxypyruvate <=> 2-Hydroxy-3-oxopropanoate (R01394, EC 5.3.1.22). Catalysed by hydroxypyruvate isomerase: NI25_08315.
D-Glycerate <=> 2-Hydroxy-3-oxopropanoate. D-Glycerate + NAD+ <=> 2-Hydroxy-3-oxopropanoate + NADH + H+ (R01745, EC 1.1.1.60). Catalysed by 2-hydroxy-3-oxopropionate reductase: NI25_08320.
D-Glycerate <=> 2-Hydroxy-3-oxopropanoate. D-Glycerate + NADP+ <=> 2-Hydroxy-3-oxopropanoate + NADPH + H+ (R01747, EC 1.1.1.60). Catalysed by 2-hydroxy-3-oxopropionate reductase: NI25_08320.
D-Glycerate => 2-Phospho-D-glycerate. D-Glycerate + ATP <=> 2-Phospho-D-glycerate + ADP (R08572, EC 2.7.1.165). Catalysed by glycerate 2-kinase: NI25_06070, NI25_28450.
Acetate => Acetyl-CoA. ATP + Acetate + CoA <=> AMP + Diphosphate + Acetyl-CoA (R00235, EC 6.2.1.1). Catalysed by acetyl-CoA synthetase: NI25_08355, NI25_17425.
4-Hydroxy-2-oxoglutarate <=> Pyruvate + Glyoxylate (R00470, EC 4.1.3.42). Catalysed by 2-dehydro-3-deoxyphosphogluconate aldolase / (4S)-4-hydroxy-2-oxoglutarate aldolase: NI25_02940, NI25_27580.
N-Formylderivatives => Formate. 10-Formyltetrahydrofolate + H2O <=> Formate + Tetrahydrofolate (R00944, EC 3.5.1.10). Catalysed by formyltetrahydrofolate deformylase: purU (NI25_22265).

[Modules complete in this genome]
Glycine cleavage system (M00621)
